Metabolic pathways - Lottia gigantea (owl limpet) (part 6 of 11)
KEGG pathway lgi01100
Organism: Lottia gigantea (owl limpet) (Eukaryotes > Animals > other Protostomes > Mollusks)
Derived from the reference map by orthology, which does not show that the pathway is active here.

[Phosphatidylethanolamine (PE) biosynthesis, PA => PS => PE (module M00093, partly present)]
3) Phosphatidylserine <=> Phosphatidylethanolamine. Phosphatidylserine <=> Phosphatidylethanolamine + CO2 (R02055, EC 4.1.1.65). Catalysed by phosphatidylserine decarboxylase: LOTGIDRAFT_208898.

[Further reactions]
Cholesterol <=> 7alpha-Hydroxycholesterol. Cholesterol + Oxygen + [Reduced NADPH---hemoprotein reductase] <=> 7alpha-Hydroxycholesterol + [Oxidized NADPH---hemoprotein reductase] + H2O (R01463, EC 1.14.14.23). Catalysed by cholesterol 7alpha-monooxygenase: LOTGIDRAFT_234414.
(25R)-3alpha,7alpha,12alpha-Trihydroxy-5beta-cholestan-26-oyl-CoA <=> (25S)-3alpha,7alpha,12alpha-Trihydroxy-5beta-cholestan-26-oyl-CoA (R08734, EC 5.1.99.4). Catalysed by alpha-methylacyl-CoA racemase: LOTGIDRAFT_193764.
Choloyl-CoA <=> Cholic acid. Choloyl-CoA + H2O <=> Cholic acid + CoA (R07296, EC 3.1.2.27). Catalysed by bile acid-CoA:amino acid N-acyltransferase: LOTGIDRAFT_125734; acyl-CoA thioesterase 8: LOTGIDRAFT_149477, LOTGIDRAFT_229801.
(25R)-3alpha,7alpha-Dihydroxy-5beta-cholestanoyl-CoA <=> (25S)-3alpha,7alpha-Dihydroxy-5beta-cholestanoyl-CoA (R08739, EC 5.1.99.4). Catalysed by alpha-methylacyl-CoA racemase: LOTGIDRAFT_193764.
Chenodeoxycholoyl-CoA <=> Chenodeoxycholate. Chenodeoxycholate + CoA <=> Chenodeoxycholoyl-CoA + H2O (R03974, EC 3.1.2.27). Catalysed by bile acid-CoA:amino acid N-acyltransferase: LOTGIDRAFT_125734; acyl-CoA thioesterase 8: LOTGIDRAFT_149477, LOTGIDRAFT_229801.
Obtusifoliol <=> 4alpha-Methyl-5alpha-ergosta-8,14,24(28)-trien-3beta-ol. Obtusifoliol + 3 [Reduced NADPH---hemoprotein reductase] + 3 Oxygen <=> 4alpha-Methyl-5alpha-ergosta-8,14,24(28)-trien-3beta-ol + Formate + 3 [Oxidized NADPH---hemoprotein reductase] + 4 H2O (R05731, EC 1.14.14.154). Catalysed by sterol 14alpha-demethylase: LOTGIDRAFT_108695.
4alpha-Methylfecosterol <=> 24-Methylenelophenol (R07484, EC 5.3.3.5). Catalysed by cholestenol Delta-isomerase: LOTGIDRAFT_188540.
Delta7-Avenasterol <=> 5-Dehydroavenasterol. Delta7-Avenasterol + 2 Ferrocytochrome b5 + Oxygen + 2 H+ <=> 5-Dehydroavenasterol + 2 Ferricytochrome b5 + 2 H2O (R07486, EC 1.14.19.20). Catalysed by Delta7-sterol 5-desaturase: LOTGIDRAFT_206094.
5-Dehydroavenasterol <=> Isofucosterol (R07487, EC 1.3.1.21). Catalysed by 7-dehydrocholesterol reductase: LOTGIDRAFT_103100.
Isofucosterol <=> beta-Sitosterol. Isofucosterol + NADPH + H+ <=> beta-Sitosterol + NADP+ (R07488, EC 1.3.1.-). Catalysed by Delta24-sterol reductase: LOTGIDRAFT_125011.
Episterol <=> 5-Dehydroepisterol. Episterol + 2 Ferrocytochrome b5 + Oxygen + 2 H+ <=> 5-Dehydroepisterol + 2 Ferricytochrome b5 + 2 H2O (R07491, EC 1.14.19.20). Catalysed by Delta7-sterol 5-desaturase: LOTGIDRAFT_206094.
5-Dehydroepisterol <=> 24-Methylenecholesterol (R07492, EC 1.3.1.21). Catalysed by 7-dehydrocholesterol reductase: LOTGIDRAFT_103100.
24-Methylenecholesterol <=> Campesterol. 24-Methylenecholesterol + NADPH + H+ <=> Campesterol + NADP+ (R07493, EC 1.3.1.-). Catalysed by Delta24-sterol reductase: LOTGIDRAFT_125011.
(3S)-Citramalyl-CoA <=> Acetyl-CoA + Pyruvate (R00237, EC 4.1.3.25). Catalysed by (S)-citramalyl-CoA lyase: LOTGIDRAFT_127794.
OPC8-CoA <=> trans-2-Enoyl-OPC8-CoA. OPC8-CoA + FAD <=> trans-2-Enoyl-OPC8-CoA + FADH2 (R07888, EC 1.3.3.6). Catalysed by acyl-CoA oxidase: LOTGIDRAFT_105863, LOTGIDRAFT_127454, LOTGIDRAFT_159357, LOTGIDRAFT_212832.
3-Oxo-OPC8-CoA <=> OPC6-CoA. OPC6-CoA + Acetyl-CoA <=> CoA + 3-Oxo-OPC8-CoA (R07891, EC 2.3.1.16). Catalysed by acetyl-CoA acyltransferase 1: LOTGIDRAFT_134529.
OPC6-CoA <=> trans-2-Enoyl-OPC6-CoA. OPC6-CoA + FAD <=> trans-2-Enoyl-OPC6-CoA + FADH2 (R07892, EC 1.3.3.6). Catalysed by acyl-CoA oxidase: LOTGIDRAFT_105863, LOTGIDRAFT_127454, LOTGIDRAFT_159357, LOTGIDRAFT_212832.
3-Oxo-OPC6-CoA <=> OPC4-CoA. OPC4-CoA + Acetyl-CoA <=> CoA + 3-Oxo-OPC6-CoA (R07895, EC 2.3.1.16). Catalysed by acetyl-CoA acyltransferase 1: LOTGIDRAFT_134529.
OPC4-CoA <=> trans-2-Enoyl-OPC4-CoA. OPC4-CoA + FAD <=> trans-2-Enoyl-OPC4-CoA + FADH2 (R07896, EC 1.3.3.6). Catalysed by acyl-CoA oxidase: LOTGIDRAFT_105863, LOTGIDRAFT_127454, LOTGIDRAFT_159357, LOTGIDRAFT_212832.
3-Oxo-OPC4-CoA <=> (+)-7-Isojasmonic acid CoA. (+)-7-Isojasmonic acid CoA + Acetyl-CoA <=> CoA + 3-Oxo-OPC4-CoA (R07899, EC 2.3.1.16). Catalysed by acetyl-CoA acyltransferase 1: LOTGIDRAFT_134529.
4-Coumarate <=> p-Coumaroyl-CoA. ATP + 4-Coumarate + CoA <=> AMP + Diphosphate + p-Coumaroyl-CoA (R01616, EC 6.2.1.12). Catalysed by 4-coumarate--CoA ligase: LOTGIDRAFT_161633, LOTGIDRAFT_221356, LOTGIDRAFT_232607.
Pyruvate <=> Oxaloacetate. ATP + Pyruvate + HCO3- <=> ADP + Orthophosphate + Oxaloacetate (R00344, EC 6.4.1.1). Catalysed by pyruvate carboxylase: LOTGIDRAFT_232430.
Citrate <=> Acetyl-CoA. ATP + Citrate + CoA <=> ADP + Orthophosphate + Acetyl-CoA + Oxaloacetate (R00352, EC 2.3.3.8). Catalysed by ATP citrate (pro-S)-lyase: LOTGIDRAFT_201946.
(2S)-Ethylmalonyl-CoA <=> (2R)-Ethylmalonyl-CoA (R09979, EC 5.1.99.1). Catalysed by methylmalonyl-CoA/ethylmalonyl-CoA epimerase: LOTGIDRAFT_140877.
2-Oxoglutarate <=> L-Glutamate. L-Glutamate + NADP+ + H2O <=> 2-Oxoglutarate + Ammonia + NADPH + H+ (R00248, EC 1.4.1.3). Catalysed by glutamate dehydrogenase (NAD(P)+): LOTGIDRAFT_177468.
D-Erythrose 4-phosphate + Glycerone phosphate <=> Sedoheptulose 1,7-bisphosphate. Sedoheptulose 1,7-bisphosphate <=> Glycerone phosphate + D-Erythrose 4-phosphate (R01829, EC 4.1.2.13). Catalysed by fructose-bisphosphate aldolase, class I: LOTGIDRAFT_217342.
Isopentenyl phosphate <=> Isopentenyl diphosphate. ATP + Isopentenyl phosphate <=> ADP + Isopentenyl diphosphate (R10093, EC 2.7.4.26). Catalysed by isopentenyl phosphate kinase: LOTGIDRAFT_238298.
Pyruvate <=> (S)-2-Acetolactate. (S)-2-Acetolactate + CO2 <=> 2 Pyruvate (R00226, EC 2.2.1.6). Catalysed by acetolactate synthase I/II/III large subunit: LOTGIDRAFT_114388.
3-Methyl-2-oxobutanoic acid <=> L-Valine. L-Valine + 2-Oxoglutarate <=> 3-Methyl-2-oxobutanoic acid + L-Glutamate (R01214, EC 2.6.1.42). Catalysed by branched-chain amino acid aminotransferase: LOTGIDRAFT_163115.
2-Oxobutanoate <=> (S)-2-Aceto-2-hydroxybutanoate. Pyruvate + 2-Oxobutanoate <=> (S)-2-Aceto-2-hydroxybutanoate + CO2 (R08648, EC 2.2.1.6). Catalysed by acetolactate synthase I/II/III large subunit: LOTGIDRAFT_114388.
(S)-3-Methyl-2-oxopentanoic acid <=> L-Isoleucine. L-Isoleucine + 2-Oxoglutarate <=> (S)-3-Methyl-2-oxopentanoic acid + L-Glutamate (R02199, EC 2.6.1.42). Catalysed by branched-chain amino acid aminotransferase: LOTGIDRAFT_163115.
D-Glycerate <=> 2-Phospho-D-glycerate. D-Glycerate + ATP <=> 2-Phospho-D-glycerate + ADP (R08572, EC 2.7.1.165). Catalysed by glycerate 2-kinase: LOTGIDRAFT_186721.
L-Glutamate <=> L-Glutamyl-tRNA(Glu). tRNA(Glu) + L-Glutamate + ATP <=> L-Glutamyl-tRNA(Glu) + Diphosphate + AMP (R05578, EC 6.1.1.17). Catalysed by glutamyl-tRNA synthetase: LOTGIDRAFT_102583; bifunctional glutamyl/prolyl-tRNA synthetase: LOTGIDRAFT_154947.
Malonyl-[acp] methyl ester <=> 3-Ketoglutaryl-[acp] methyl ester. Malonyl-[acp] methyl ester + Malonyl-[acyl-carrier protein] <=> 3-Ketoglutaryl-[acp] methyl ester + CO2 + Acyl-carrier protein (R10115, EC 2.3.1.179). Catalysed by 3-oxoacyl-[acyl-carrier-protein] synthase II: LOTGIDRAFT_115074.
Glutaryl-[acp] methyl ester <=> 3-Ketopimeloyl-[acp] methyl ester. Glutaryl-[acp] methyl ester + Malonyl-[acyl-carrier protein] <=> 3-Ketopimeloyl-[acp] methyl ester + CO2 + Acyl-carrier protein (R10119, EC 2.3.1.179). Catalysed by 3-oxoacyl-[acyl-carrier-protein] synthase II: LOTGIDRAFT_115074.
Dodecanoyl-[acyl-carrier protein] <=> Dodecanoic acid. Dodecanoyl-[acyl-carrier protein] + H2O <=> Acyl-carrier protein + Dodecanoic acid (R04014, EC 3.1.2.21). Catalysed by medium-chain acyl-[acyl-carrier-protein] hydrolase: LOTGIDRAFT_184680.
Uridine <=> alpha-D-Ribose 1-phosphate. Uridine + Orthophosphate <=> Uracil + alpha-D-Ribose 1-phosphate (R01876, EC 2.4.2.3). Catalysed by uridine phosphorylase: LOTGIDRAFT_115853, LOTGIDRAFT_115900, LOTGIDRAFT_159977, LOTGIDRAFT_218127.
Riboflavin <=> FMN. ATP + Riboflavin <=> ADP + FMN (R00549, EC 2.7.1.26). Catalysed by riboflavin kinase: LOTGIDRAFT_168116.
FMN <=> FAD. ATP + FMN <=> Diphosphate + FAD (R00161, EC 2.7.7.2). Catalysed by FAD synthetase: LOTGIDRAFT_106425.
meso-2,6-Diaminoheptanedioate <=> L-Lysine. meso-2,6-Diaminoheptanedioate <=> L-Lysine + CO2 (R00451, EC 4.1.1.20). Catalysed by diaminopimelate decarboxylase: LOTGIDRAFT_234918.
L-Cystathionine <=> L-Homocysteine. L-Cystathionine + H2O <=> L-Homocysteine + Ammonia + Pyruvate (R01286, EC 4.4.1.13). Catalysed by kynurenine---oxoglutarate transaminase / cysteine-S-conjugate beta-lyase / glutamine---phenylpyruvate transaminase: LOTGIDRAFT_146236, LOTGIDRAFT_213992, LOTGIDRAFT_214715.
L-Homocysteine <=> L-Methionine. 5-Methyltetrahydrofolate + L-Homocysteine <=> Tetrahydrofolate + L-Methionine (R00946, EC 2.1.1.13). Catalysed by 5-methyltetrahydrofolate--homocysteine methyltransferase: LOTGIDRAFT_210794.
Cob(II)yrinate a,c diamide <=> Adenosyl cobyrinate a,c diamide. 2 ATP + 2 Cob(II)yrinate a,c diamide + [Reduced NADPH---hemoprotein reductase] <=> 2 Triphosphate + 2 Adenosyl cobyrinate a,c diamide + [Oxidized NADPH---hemoprotein reductase] (R12184, EC 2.5.1.17). Catalysed by cob(I)alamin adenosyltransferase: LOTGIDRAFT_214269.
5-Carboxy-2-pentenoyl-CoA <=> (3S)-3-Hydroxyadipyl-CoA. 5-Carboxy-2-pentenoyl-CoA + H2O <=> (3S)-3-Hydroxyadipyl-CoA (R06942, EC 4.2.1.17). Catalysed by enoyl-CoA hydratase: LOTGIDRAFT_229152; enoyl-CoA hydratase / 3-hydroxyacyl-CoA dehydrogenase / 3,2-trans-enoyl-CoA isomerase: LOTGIDRAFT_202473; enoyl-CoA hydratase / long-chain 3-hydroxyacyl-CoA dehydrogenase: LOTGIDRAFT_112349.
(3S)-3-Hydroxyadipyl-CoA <=> 3-Oxoadipyl-CoA. (3S)-3-Hydroxyadipyl-CoA + NAD+ <=> 3-Oxoadipyl-CoA + NADH + H+ (R06941, EC 1.1.1.35). Catalysed by 3-hydroxyacyl-CoA dehydrogenase: LOTGIDRAFT_203490; enoyl-CoA hydratase / 3-hydroxyacyl-CoA dehydrogenase / 3,2-trans-enoyl-CoA isomerase: LOTGIDRAFT_202473.
D-Fructose 6-phosphate <=> D-Mannose 6-phosphate. D-Mannose 6-phosphate <=> D-Fructose 6-phosphate (R00772, EC 5.3.1.8). Catalysed by mannose-6-phosphate isomerase: LOTGIDRAFT_109203.
L-Galactose <=> L-Galactono-1,4-lactone. L-Galactose + NAD+ <=> L-Galactono-1,4-lactone + NADH + H+ (R07675, EC 1.1.1.122). Catalysed by D-threo-aldose 1-dehydrogenase: LOTGIDRAFT_208963, LOTGIDRAFT_228365.
Oxaloacetate <=> L-Aspartate. L-Aspartate + 2-Oxoglutarate <=> Oxaloacetate + L-Glutamate (R00355, EC 2.6.1.1). Catalysed by aspartate aminotransferase, cytoplasmic: LOTGIDRAFT_207558, LOTGIDRAFT_231665; aspartate aminotransferase, mitochondrial: LOTGIDRAFT_217673.
Pyruvate <=> L-Alanine. L-Alanine + 2-Oxoglutarate <=> Pyruvate + L-Glutamate (R00258, EC 2.6.1.2). Catalysed by alanine transaminase: LOTGIDRAFT_114341, LOTGIDRAFT_192553.
L-Glutamate <=> N-Acetyl-L-glutamate. Acetyl-CoA + L-Glutamate <=> CoA + N-Acetyl-L-glutamate (R00259, EC 2.3.1.1). Catalysed by N-acetylglutamate synthase: LOTGIDRAFT_238302.
7,8-Dihydroneopterin 3'-triphosphate <=> 6-Carboxy-5,6,7,8-tetrahydropterin. 7,8-Dihydroneopterin 3'-triphosphate + H2O <=> 6-Carboxy-5,6,7,8-tetrahydropterin + Acetaldehyde + Triphosphate (R09959, EC 4.1.2.50). Catalysed by 6-pyruvoyltetrahydropterin/6-carboxytetrahydropterin synthase: LOTGIDRAFT_196888.
Acetate <=> Acetyl-CoA. ATP + Acetate + CoA <=> AMP + Diphosphate + Acetyl-CoA (R00235, EC 6.2.1.1). Catalysed by acetyl-CoA synthetase: LOTGIDRAFT_128665, LOTGIDRAFT_215669.
2-Oxo-3-hydroxy-4-phosphobutanoate <=> O-Phospho-4-hydroxy-L-threonine. O-Phospho-4-hydroxy-L-threonine + 2-Oxoglutarate <=> 2-Oxo-3-hydroxy-4-phosphobutanoate + L-Glutamate (R05085, EC 2.6.1.52). Catalysed by phosphoserine aminotransferase: LOTGIDRAFT_192615.
Pyridoxine phosphate <=> Pyridoxal phosphate. Pyridoxine phosphate + Oxygen <=> Hydrogen peroxide + Pyridoxal phosphate (R00278, EC 1.4.3.5). Catalysed by pyridoxamine 5'-phosphate oxidase: LOTGIDRAFT_162578.
Phosphoenolpyruvate <=> 3-Phosphonopyruvate (R00661, EC 5.4.2.9). Catalysed by phosphoenolpyruvate phosphomutase: LOTGIDRAFT_228330.
3-Phosphonopyruvate <=> Phosphonoacetaldehyde. 3-Phosphonopyruvate <=> Phosphonoacetaldehyde + CO2 (R04053, EC 4.1.1.82). Catalysed by phosphonopyruvate decarboxylase: LOTGIDRAFT_114966.
Thiamin monophosphate <=> Thiamine. Thiamin monophosphate + H2O <=> Thiamine + Orthophosphate (R02135, EC 3.1.3.1, 3.1.3.2). Catalysed by alkaline phosphatase: LOTGIDRAFT_179711, LOTGIDRAFT_236474; low molecular weight phosphotyrosine protein phosphatase: LOTGIDRAFT_205193.
Thiamine <=> Thiamin diphosphate. ATP + Thiamine <=> AMP + Thiamin diphosphate (R00619, EC 2.7.6.2). Catalysed by thiamine pyrophosphokinase: LOTGIDRAFT_118906.
L-Tryptophan <=> Tryptamine. L-Tryptophan <=> Tryptamine + CO2 (R00685, EC 4.1.1.105, 4.1.1.28). Catalysed by aromatic-L-amino-acid/L-tryptophan decarboxylase: LOTGIDRAFT_181541, LOTGIDRAFT_201667.
5alpha-Pregnan-17alpha-ol-3,20-dione <=> 5alpha-Pregnane-3alpha,17alpha-diol-20-one. 5alpha-Pregnan-17alpha-ol-3,20-dione + NADH + H+ <=> 5alpha-Pregnane-3alpha,17alpha-diol-20-one + NAD+ (R13216, EC 1.1.1.239). Catalysed by 17beta-estradiol 17-dehydrogenase / all-trans-retinol dehydrogenase (NAD+) / 3alpha(17beta)-hydroxysteroid dehydrogenase (NAD+): LOTGIDRAFT_141736.
Androstan-3alpha,17beta-diol <=> Dihydrotestosterone. Androstan-3alpha,17beta-diol + NAD+ <=> Dihydrotestosterone + NADH + H+ (R04330, EC 1.1.1.239). Catalysed by 17beta-estradiol 17-dehydrogenase / all-trans-retinol dehydrogenase (NAD+) / 3alpha(17beta)-hydroxysteroid dehydrogenase (NAD+): LOTGIDRAFT_141736.
2-trans,6-trans-Farnesal <=> Farnesoic acid. 2-trans,6-trans-Farnesal + NAD+ + H2O <=> Farnesoic acid + NADH + H+ (R08146, EC 1.2.1.3). Catalysed by aldehyde dehydrogenase (NAD+): LOTGIDRAFT_177987, LOTGIDRAFT_216152.
L-Threonine <=> 2-Oxobutanoate. L-Threonine <=> 2-Oxobutanoate + Ammonia (R00996, EC 4.3.1.19). Catalysed by threonine dehydratase: LOTGIDRAFT_154332, LOTGIDRAFT_183268; L-serine/L-threonine ammonia-lyase: LOTGIDRAFT_236146.
L-Cystathionine <=> L-Cysteine. L-Cystathionine + H2O <=> L-Cysteine + Ammonia + 2-Oxobutanoate (R01001, EC 4.4.1.1). Catalysed by cystathionine gamma-lyase: LOTGIDRAFT_216813.
L-Tyrosine <=> Tyramine. L-Tyrosine <=> Tyramine + CO2 (R00736, EC 4.1.1.28). Catalysed by aromatic-L-amino-acid/L-tryptophan decarboxylase: LOTGIDRAFT_181541, LOTGIDRAFT_201667.
Ammonia <=> L-Glutamine. ATP + L-Glutamate + Ammonia <=> ADP + Orthophosphate + L-Glutamine (R00253, EC 6.3.1.2). Catalysed by glutamine synthetase: LOTGIDRAFT_184997, LOTGIDRAFT_230064.
(2R)-3-Sulfolactate <=> 3-Sulfopyruvate. (2R)-3-Sulfolactate + NAD+ <=> 3-Sulfopyruvate + NADH + H+ (R07136, EC 1.1.1.37). Catalysed by malate dehydrogenase: LOTGIDRAFT_188534; malate dehydrogenase: LOTGIDRAFT_225558.
N-Acetylornithine <=> L-Ornithine. N-Acetylornithine + H2O <=> Acetate + L-Ornithine (R00669, EC 3.5.1.14). Catalysed by aminoacylase: LOTGIDRAFT_197114, LOTGIDRAFT_222505.
L-Aspartate <=> beta-Alanine. L-Aspartate <=> beta-Alanine + CO2 (R00489, EC 4.1.1.11, 4.1.1.15). Catalysed by glutamate decarboxylase: LOTGIDRAFT_115956; sulfinoalanine decarboxylase / aspartate 1-decarboxylase: LOTGIDRAFT_127363, LOTGIDRAFT_160336, LOTGIDRAFT_188515, LOTGIDRAFT_192210.
Acetoacetate <=> (R)-3-Hydroxybutanoate. (R)-3-Hydroxybutanoate + NAD+ <=> Acetoacetate + NADH + H+ (R01361, EC 1.1.1.30). Catalysed by 3-hydroxybutyrate dehydrogenase: LOTGIDRAFT_109862, LOTGIDRAFT_113742, LOTGIDRAFT_230316, LOTGIDRAFT_233518, LOTGIDRAFT_55406, LOTGIDRAFT_65444, LOTGIDRAFT_66145.
Spermine <=> 3-Aminopropanal. Spermine + Oxygen + H2O <=> Spermidine + 3-Aminopropanal + Hydrogen peroxide (R09076, EC 1.5.3.16). Catalysed by spermine oxidase: LOTGIDRAFT_114635, LOTGIDRAFT_235550.
3-Aminopropanal <=> beta-Alanine. 3-Aminopropanal + NAD+ + H2O <=> beta-Alanine + NADH + H+ (R00904, EC 1.2.1.3). Catalysed by aldehyde dehydrogenase (NAD+): LOTGIDRAFT_177987, LOTGIDRAFT_216152; aldehyde dehydrogenase family 9 member A1: LOTGIDRAFT_139335; aldehyde dehydrogenase family 7 member A1: LOTGIDRAFT_112613.
S-(Hercyn-2-yl)-L-cysteine S-oxide <=> Ergothioneine. S-(Hercyn-2-yl)-L-cysteine S-oxide + Reduced acceptor <=> Ergothioneine + Pyruvate + Ammonia + Acceptor (R11023, EC 4.4.1.36). Catalysed by hercynylcysteine S-oxide lyase: LOTGIDRAFT_139590, LOTGIDRAFT_176332, LOTGIDRAFT_200298.
N-Acetyl-alpha-D-galactosamine 1-phosphate <=> UDP-N-acetyl-D-galactosamine. UTP + N-Acetyl-alpha-D-galactosamine 1-phosphate <=> Diphosphate + UDP-N-acetyl-D-galactosamine (R10183, EC 2.7.7.83). Catalysed by UDP-N-acetylglucosamine/UDP-N-acetylgalactosamine diphosphorylase: LOTGIDRAFT_233335.
Androstenedione <=> Testosterone. Testosterone + NAD+ <=> Androstenedione + NADH + H+ (R01836, EC 1.1.1.239). Catalysed by 17beta-estradiol 17-dehydrogenase / all-trans-retinol dehydrogenase (NAD+) / 3alpha(17beta)-hydroxysteroid dehydrogenase (NAD+): LOTGIDRAFT_141736; 17beta-estradiol 17-dehydrogenase / 3alpha(17beta)-hydroxysteroid dehydrogenase (NAD+) / 3-oxoacyl-[acyl-carrier protein] reductase alpha subunit: LOTGIDRAFT_190314.
Cortisol <=> Cortisone. Cortisol + NADP+ <=> Cortisone + NADPH + H+ (R02836, EC 1.1.1.146). Catalysed by corticosteroid 11-beta-dehydrogenase isozyme 1: LOTGIDRAFT_138116.
Creatine <=> Phosphocreatine. ATP + Creatine <=> ADP + Phosphocreatine (R01881, EC 2.7.3.2). Catalysed by creatine kinase: LOTGIDRAFT_179932.
(S)-Malate <=> Pyruvate + CO2. (S)-Malate + NADP+ <=> Pyruvate + CO2 + NADPH + H+ (R00216, EC 1.1.1.40). Catalysed by malate dehydrogenase (oxaloacetate-decarboxylating)(NADP+): LOTGIDRAFT_154334, LOTGIDRAFT_239020.
Sulfate <=> Adenylyl sulfate. ATP + Sulfate <=> Diphosphate + Adenylyl sulfate (R00529, EC 2.7.7.4). Catalysed by 3'-phosphoadenosine 5'-phosphosulfate synthase: LOTGIDRAFT_230274.
Adenylyl sulfate <=> 3'-Phosphoadenylyl sulfate. ATP + Adenylyl sulfate <=> ADP + 3'-Phosphoadenylyl sulfate (R00509, EC 2.7.1.25). Catalysed by 3'-phosphoadenosine 5'-phosphosulfate synthase: LOTGIDRAFT_230274.
2,5-Dioxopentanoate <=> 2-Oxoglutarate. 2,5-Dioxopentanoate + NADP+ + H2O <=> 2-Oxoglutarate + NADPH + H+ (R00264, EC 1.2.1.3). Catalysed by aldehyde dehydrogenase (NAD+): LOTGIDRAFT_177987, LOTGIDRAFT_216152.
Phenylpyruvate <=> L-Phenylalanine. L-Phenylalanine + 2-Oxoglutarate <=> Phenylpyruvate + L-Glutamate (R00694, EC 2.6.1.1, 2.6.1.5). Catalysed by tyrosine aminotransferase: LOTGIDRAFT_227234; aspartate aminotransferase, cytoplasmic: LOTGIDRAFT_207558, LOTGIDRAFT_231665; aspartate aminotransferase, mitochondrial: LOTGIDRAFT_217673.
alpha-D-Glucose 6-phosphate <=> D-Glucose 1-phosphate. D-Glucose 1-phosphate <=> alpha-D-Glucose 6-phosphate (R00959, EC 5.4.2.2). Catalysed by phosphoglucomutase: LOTGIDRAFT_102562; phosphoglucomutase / phosphopentomutase: LOTGIDRAFT_189430.
L-Glutamate 5-semialdehyde <=> L-Glutamate. L-Glutamate 5-semialdehyde + NADP+ + H2O <=> L-Glutamate + NADPH + H+ (R13148, EC 1.2.1.88). Catalysed by 1-pyrroline-5-carboxylate dehydrogenase: LOTGIDRAFT_161287.
Betaine <=> N,N-Dimethylglycine. Betaine + L-Homocysteine <=> N,N-Dimethylglycine + L-Methionine (R02821, EC 2.1.1.5). Catalysed by betaine-homocysteine S-methyltransferase: LOTGIDRAFT_183387, LOTGIDRAFT_217867, LOTGIDRAFT_230320, LOTGIDRAFT_233748.
UDP-glucuronate <=> UDP-D-xylose. UDP-glucuronate <=> UDP-D-xylose + CO2 (R01384, EC 4.1.1.35). Catalysed by UDP-glucuronate decarboxylase: LOTGIDRAFT_156144.
myo-Inositol <=> D-Glucuronate. myo-Inositol + Oxygen <=> D-Glucuronate + H2O (R01184, EC 1.13.99.1). Catalysed by inositol oxygenase: LOTGIDRAFT_123081.
N-Acetyl-D-glucosamine <=> N-Acetyl-D-glucosamine 6-phosphate. ATP + N-Acetyl-D-glucosamine <=> ADP + N-Acetyl-D-glucosamine 6-phosphate (R01201, EC 2.7.1.59). Catalysed by N-acetylglucosamine kinase: LOTGIDRAFT_206236.
O-Acetyl-L-serine + Hydrogen sulfide <=> L-Cysteine. O-Acetyl-L-serine + Hydrogen sulfide <=> L-Cysteine + Acetate (R00897, EC 2.5.1.47). Catalysed by cysteine synthase: LOTGIDRAFT_218432.
L-Ornithine <=> Putrescine. L-Ornithine <=> Putrescine + CO2 (R00670, EC 4.1.1.17). Catalysed by ornithine decarboxylase: LOTGIDRAFT_178433.
N-Acylsphingosine <=> Glucosylceramide. UDP-glucose + N-Acylsphingosine <=> UDP + Glucosylceramide (R01497, EC 2.4.1.80). Catalysed by ceramide glucosyltransferase: LOTGIDRAFT_120942, LOTGIDRAFT_214304, LOTGIDRAFT_235024.
Lc3Cer <=> Lc4Cer. UDP-D-galactose + Lc3Cer <=> UDP + Lc4Cer (R06006, EC 2.4.1.86). Catalysed by beta-1,3-galactosyltransferase 1: LOTGIDRAFT_105149, LOTGIDRAFT_105150, LOTGIDRAFT_115678, LOTGIDRAFT_119959, LOTGIDRAFT_74895, LOTGIDRAFT_74915, LOTGIDRAFT_74916, LOTGIDRAFT_95967.
Hexadecanoic acid <=> Palmitoyl-CoA. ATP + Hexadecanoic acid + CoA <=> AMP + Palmitoyl-CoA + Diphosphate (R01280, EC 6.2.1.3). Catalysed by long-chain-fatty-acid---CoA ligase: LOTGIDRAFT_205986, LOTGIDRAFT_211037, LOTGIDRAFT_211040, LOTGIDRAFT_211044, LOTGIDRAFT_216255; long-chain-fatty-acid---CoA ligase: LOTGIDRAFT_120433, LOTGIDRAFT_216573, LOTGIDRAFT_234625.
Ubiquinone + NADH + H+ => Ubiquinol + NAD+. Ubiquinone + NADH + H+ + 4 H+ <=> Ubiquinol + NAD+ + 4 H+ (R11945, EC 7.1.1.2). Catalysed by NADH dehydrogenase (ubiquinone) Fe-S protein 1: LOTGIDRAFT_206956; NADH dehydrogenase (ubiquinone) Fe-S protein 2: LOTGIDRAFT_213061; NADH dehydrogenase (ubiquinone) Fe-S protein 3: LOTGIDRAFT_135579; NADH dehydrogenase (ubiquinone) Fe-S protein 7: LOTGIDRAFT_126242; NADH dehydrogenase (ubiquinone) Fe-S protein 8: LOTGIDRAFT_160698; NADH dehydrogenase (ubiquinone) flavoprotein 1: LOTGIDRAFT_175100; NADH dehydrogenase (ubiquinone) flavoprotein 2: LOTGIDRAFT_211364.
Ubiquinone + Succinate <=> Ubiquinol + Fumarate (R13223, EC 1.3.5.1). Catalysed by succinate dehydrogenase (ubiquinone) flavoprotein subunit: LOTGIDRAFT_221335; succinate dehydrogenase (ubiquinone) iron-sulfur subunit: LOTGIDRAFT_160203.
D-Ribose 5-phosphate <=> 5-Phospho-alpha-D-ribose 1-diphosphate. ATP + D-Ribose 5-phosphate <=> AMP + 5-Phospho-alpha-D-ribose 1-diphosphate (R01049, EC 2.7.6.1). Catalysed by ribose-phosphate pyrophosphokinase: LOTGIDRAFT_223903.
(Glc)3 (GlcNAc)2 (Man)9 (PP-Dol)1 + Protein asparagine <=> Dolichyl diphosphate + (Glc)3 (GlcNAc)2 (Man)9 (Asn)1. Protein asparagine + G00008 <=> Dolichyl diphosphate + G00009 (R05976, EC 2.4.99.18). Catalysed by dolichyl-diphosphooligosaccharide---protein glycosyltransferase: LOTGIDRAFT_110908, LOTGIDRAFT_164315; dolichyl-diphosphooligosaccharide---protein glycosyltransferase subunit 1 (ribophorin I): LOTGIDRAFT_196756; dolichyl-diphosphooligosaccharide---protein glycosyltransferase subunit 2 (ribophorin II): LOTGIDRAFT_220939; dolichyl-diphosphooligosaccharide---protein glycosyltransferase subunit DAD1/OST2: LOTGIDRAFT_193969; dolichyl-diphosphooligosaccharide---protein glycosyltransferase subunit DDOST/WBP1: LOTGIDRAFT_197848.
ADP + Orthophosphate <=> ATP + H2O. ATP + H2O <=> ADP + Orthophosphate (R00086, EC 3.6.1.15, 3.6.1.5). Catalysed by apyrase: LOTGIDRAFT_114621; nucleoside-triphosphatase: LOTGIDRAFT_223139.
D-Ribose 5-phosphate + D-Glyceraldehyde 3-phosphate + L-Glutamine <=> Pyridoxal phosphate. D-Ribose 5-phosphate + D-Glyceraldehyde 3-phosphate + L-Glutamine <=> Pyridoxal phosphate + L-Glutamate + 3 H2O + Orthophosphate (R10089, EC 4.3.3.6). Catalysed by pyridoxal 5'-phosphate synthase pdxS subunit: LOTGIDRAFT_232087; pyridoxal 5'-phosphate synthase pdxT subunit: LOTGIDRAFT_116826.
Malonyl-[acyl-carrier protein] + Hexadecanoyl-[acp] <=> 3-Oxostearoyl-[acp]. Hexadecanoyl-[acp] + Malonyl-[acyl-carrier protein] <=> 3-Oxostearoyl-[acp] + Acyl-carrier protein + CO2 (R07762, EC 2.3.1.179, 2.3.1.199). Catalysed by 3-oxoacyl-[acyl-carrier-protein] synthase II: LOTGIDRAFT_115074; elongation of very long chain fatty acids protein 6: LOTGIDRAFT_155331, LOTGIDRAFT_184049, LOTGIDRAFT_184058, LOTGIDRAFT_210968, LOTGIDRAFT_210971.
Octanoyl-[acp] <=> Octanoic acid. Octanoyl-[acp] + H2O <=> Acyl-carrier protein + Octanoic acid (R08157, EC 3.1.2.21). Catalysed by medium-chain acyl-[acyl-carrier-protein] hydrolase: LOTGIDRAFT_184680.
Decanoyl-[acp] <=> Decanoic acid. Decanoyl-[acp] + H2O <=> Acyl-carrier protein + Decanoic acid (R08158, EC 3.1.2.21). Catalysed by medium-chain acyl-[acyl-carrier-protein] hydrolase: LOTGIDRAFT_184680.
Tetradecanoyl-[acp] <=> Tetradecanoic acid. Tetradecanoyl-[acp] + H2O <=> Acyl-carrier protein + Tetradecanoic acid (R08159, EC 3.1.2.14). Catalysed by fatty acid synthase, animal type: LOTGIDRAFT_235996.
Hexadecanoyl-[acp] <=> Hexadecanoic acid. Hexadecanoyl-[acp] + H2O <=> Acyl-carrier protein + Hexadecanoic acid (R01706, EC 2.3.1.85). Catalysed by fatty acid synthase, animal type: LOTGIDRAFT_235996.
Hexadecanoic acid <=> Palmitoyl-CoA. Palmitoyl-CoA + H2O <=> CoA + Hexadecanoic acid (R01274, EC 3.1.2.22). Catalysed by palmitoyl-protein thioesterase: LOTGIDRAFT_186317.
Palmitoyl-CoA + Retinol <=> CoA + Retinyl palmitate (R02367, EC 2.3.1.76). Catalysed by diacylglycerol O-acyltransferase 1: LOTGIDRAFT_231331.
Links Retinyl palmitate and Hexadecanoic acid + Retinol. Retinyl palmitate + H2O <=> Retinol + Hexadecanoic acid (R02368, EC 3.1.1.-). Catalysed by patatin-like phospholipase domain-containing protein 4: LOTGIDRAFT_135250.
Retinol <=> Retinal. Retinol + NAD+ <=> Retinal + NADH + H+ (R02124, EC 1.1.1.1, 1.1.1.105). Catalysed by S-(hydroxymethyl)glutathione dehydrogenase / alcohol dehydrogenase: LOTGIDRAFT_228995, LOTGIDRAFT_228996; 17beta-estradiol 17-dehydrogenase / all-trans-retinol dehydrogenase (NAD+) / 3alpha(17beta)-hydroxysteroid dehydrogenase (NAD+): LOTGIDRAFT_141736; all-trans-retinol dehydrogenase (NAD+): LOTGIDRAFT_167880, LOTGIDRAFT_180616.
Retinal <=> beta-Carotene. beta-Carotene + Oxygen <=> 2 Retinal (R00032, EC 1.13.11.63). Catalysed by beta-carotene 15,15'-dioxygenase: LOTGIDRAFT_167306, LOTGIDRAFT_175541, LOTGIDRAFT_195993, LOTGIDRAFT_209535.
Retinal <=> Retinoate. Retinal + NAD+ + H2O <=> Retinoate + NADH + H+ (R02123, EC 1.2.1.36). Catalysed by retinal dehydrogenase: LOTGIDRAFT_192810, LOTGIDRAFT_207312, LOTGIDRAFT_218707.
Links Retinol and Retinyl ester. Acyl-CoA + Retinol <=> CoA + Retinyl ester (R02366, EC 2.3.1.76). Catalysed by diacylglycerol O-acyltransferase 1: LOTGIDRAFT_231331.
11-cis-Retinol <=> 11-cis-Retinyl palmitate. Palmitoyl-CoA + 11-cis-Retinol <=> CoA + 11-cis-Retinyl palmitate (R08381, EC 2.3.1.76). Catalysed by diacylglycerol O-acyltransferase 1: LOTGIDRAFT_231331.
Retinol <=> Retinal. Retinol + NADP+ <=> Retinal + NADPH + H+ (R08379, EC 1.1.1.300). Catalysed by dehydrogenase/reductase SDR family member 4: LOTGIDRAFT_211528; retinol dehydrogenase 12: LOTGIDRAFT_152655, LOTGIDRAFT_189035, LOTGIDRAFT_208859, LOTGIDRAFT_232968; retinol dehydrogenase 13: LOTGIDRAFT_141698.
CoA <=> Acyl-carrier protein. CoA + Apo-[acyl-carrier protein] <=> Adenosine 3',5'-bisphosphate + Acyl-carrier protein (R01625, EC 2.7.8.-). Catalysed by 4'-phosphopantetheinyl transferase: LOTGIDRAFT_104452.
Acetyl-CoA <=> Malonyl-CoA. Malonyl-CoA <=> Acetyl-CoA + CO2 (R00233, EC 4.1.1.9). Catalysed by malonyl-CoA decarboxylase: LOTGIDRAFT_106236.
Malonyl-CoA <=> Very-long-chain 3-oxoacyl-CoA. Very-long-chain acyl-CoA + Malonyl-CoA <=> Very-long-chain 3-oxoacyl-CoA + CO2 + CoA (R10825, EC 2.3.1.199). Catalysed by elongation of very long chain fatty acids protein 6: LOTGIDRAFT_155331, LOTGIDRAFT_184049, LOTGIDRAFT_184058, LOTGIDRAFT_210968, LOTGIDRAFT_210971; elongation of very long chain fatty acids protein 2: LOTGIDRAFT_199086; elongation of very long chain fatty acids protein 4: LOTGIDRAFT_214031; elongation of very long chain fatty acids protein 7: LOTGIDRAFT_165788, LOTGIDRAFT_186121, LOTGIDRAFT_85833.
Acetoacetyl-CoA <=> Acetoacetate. Succinyl-CoA + Acetoacetate <=> Succinate + Acetoacetyl-CoA (R00410, EC 2.8.3.5). Catalysed by 3-oxoacid CoA-transferase: LOTGIDRAFT_126331.
Acetoacetyl-CoA <=> Acetoacetate. ATP + Acetoacetate + CoA <=> AMP + Diphosphate + Acetoacetyl-CoA (R01357, EC 6.2.1.16). Catalysed by acetoacetyl-CoA synthetase: LOTGIDRAFT_187643.
Episterol <=> 5,7,24(28)-Ergostatrienol. Episterol + 2 Ferrocytochrome b5 + Oxygen + 2 H+ <=> 5,7,24(28)-Ergostatrienol + 2 Ferricytochrome b5 + 2 H2O (R07505). Catalysed by Delta7-sterol 5-desaturase: LOTGIDRAFT_206094.
24-Methylenecholesterol <=> 24-epi-Campesterol. 24-Methylenecholesterol + NADPH + H+ <=> 24-epi-Campesterol + NADP+ (R11096, EC 1.3.1.-). Catalysed by Delta24-sterol reductase: LOTGIDRAFT_125011.
Carnosine <=> beta-Alanyl-N(pi)-methyl-L-histidine. S-Adenosyl-L-methionine + Carnosine <=> S-Adenosyl-L-homocysteine + beta-Alanyl-N(pi)-methyl-L-histidine (R02144, EC 2.1.1.22). Catalysed by carnosine N-methyltransferase: LOTGIDRAFT_158828.
beta-Alanine <=> Carnosine. Carnosine + H2O <=> beta-Alanine + L-Histidine (R01166, EC 3.4.13.18). Catalysed by cytosolic nonspecific dipeptidase: LOTGIDRAFT_224093.
3-Oxopropanoate <=> beta-Alanine. beta-Alanine + 2-Oxoglutarate <=> 3-Oxopropanoate + L-Glutamate (R00908, EC 2.6.1.19). Catalysed by 4-aminobutyrate aminotransferase / (S)-3-amino-2-methylpropionate transaminase: LOTGIDRAFT_156617.
Propanoyl-CoA <=> (S)-Methylmalonyl-CoA. (S)-Methylmalonyl-CoA <=> Propanoyl-CoA + CO2 (R00923, EC 4.1.1.-). Catalysed by ethylmalonyl-CoA/methylmalonyl-CoA decarboxylase: LOTGIDRAFT_116748.
Methylmalonate <=> (R)-Methylmalonyl-CoA. Methylmalonate + CoA + ATP <=> (R)-Methylmalonyl-CoA + AMP + Diphosphate (R03383, EC 6.2.1.-). Catalysed by malonyl-CoA/methylmalonyl-CoA synthetase: LOTGIDRAFT_179813.
Propanoyl-CoA <=> 2-Methylacetoacetyl-CoA. Propanoyl-CoA + Acetyl-CoA <=> CoA + 2-Methylacetoacetyl-CoA (R00927, EC 2.3.1.16). Catalysed by acetyl-CoA acyltransferase 2: LOTGIDRAFT_219437; acetyl-CoA acyltransferase: LOTGIDRAFT_157797; acetyl-CoA acyltransferase 1: LOTGIDRAFT_134529.
